One subsystem of AGORA2 Helicobacter pylori HP260AFi, a genome-scale metabolic model of Helicobacter pylori HP260AFi, version 2.01: 5 reactions and 8 genes.
Reactions are grouped by the subsystem they have in other AGORA2 strains.

reaction | equation | compartment | EC | gene rule | PMID
Arginase | L-arginine + H2O -> Ornithine + Urea | cytoplasm | 3.5.3.1 | HMPREF1448_RS09975 or WP_001952478.1 | -
Glycine Amidinotransferase, Cytosolic | L-arginine + Glycine <-> guanidinoacetic acid + Ornithine | cytoplasm | 2.1.4.1 | HMPREF1448_RS06155 or WP_001952013.1 | -
Ornithine Decarboxylase | H+ + Ornithine -> CO2 + Putrescine | cytoplasm | 4.1.1.17 | HMPREF1448_RS07265 or WP_001952306.1 | -
Spermidine Synthase | S-Adenosylmethioninamine + Putrescine -> 5-Methylthioadenosine + H+ + Spermidine | cytoplasm | 2.5.1.16 | HMPREF1448_RS04575 or WP_001952900.1 | -
L-Glutamate 5-Semialdehyde Dehydratase (Spontaneous) | L-Glutamate 5-semialdehyde -> 1-Pyrroline-5-carboxylate + H2O + H+ | cytoplasm | - | - | -

Genes: HMPREF1448_RS09975, WP_001952478.1, HMPREF1448_RS06155, WP_001952013.1, HMPREF1448_RS07265, WP_001952306.1, HMPREF1448_RS04575, WP_001952900.1

Subsystem: Urea cycle